A KEGG organism pathway
Organism: Bacillus licheniformis DSM 13 = ATCC 14580 (Prokaryotes > Bacteria > Bacilli > Bacillus)
Genes are placed on KEGG's reference pathway by orthology. The organism may not use every step.

Interactions and regulation (reference wiring, genes placed by orthology)
* Key: -> activation, -| inhibition, => induced expression, =| repressed expression, --- binding, -+- dissociation, ..> indirect effect, -/- lost interaction, ... state change.
* penP -| beta-Lactam antibiotics
* beta-Lactam antibiotics -| ponA; pbpF; bmrA
* beta-Lactam antibiotics -> oppA group (oppA, oppB, oppC, oppD, oppF) (indirect effect)
* beta-Lactam antibiotics -> blaR
* blaR -| blaI
* blaI =| penP
* oppA group -> nagZ (indirect effect)
* nagZ -| blaI (indirect effect)

Genes
* nagZ (BLi00187): N-acetylglucosaminidase NagZ [K01207; EC 3.2.1.52]
* oppA (BLi01232): oligopeptide ABC transporter oligopeptide-binding protein OppA [K15580]
* oppB (BLi01233): oligopeptide ABC transporter permease OppB [K15581]
* oppC (BLi01234): oligopeptide ABC transporter permease OppC [K15582]
* oppD (BLi01235): oligopeptide ABC transporter ATP-binding protein OppD [K15583]
* oppF (BLi01236): oligopeptide ABC transporter ATP-binding protein OppF [K10823]
* blaR (BLi00278): putative beta-lactamase-inducing penicillin-binding protein BlaR [K02172]
* blaI (BLi00279): penicillinase repressor BlaI [K02171]
* penP (BLi00280): beta-lactamase PenP [K17836; EC 3.5.2.6]
* bmrA (BLi00213): antimicrobial peptide ABC transporter ATP-binding protein and permease BmrA [K18104; EC 7.6.2.2]
* ponA (BLi02367): penicillin-binding protein 1A/1B [K05366; EC 2.4.99.28, 3.4.16.4]
* pbpF (BLi01091): penicillin-binding protein 2C [K12555; EC 2.4.99.28, 3.4.16.4]

The pathway described above: beta-Lactam resistance - Bacillus licheniformis DSM 13 = ATCC 14580
KEGG pathway bld01501
Class: Human Diseases > Drug resistance: antimicrobial

Modules complete in this genome
* beta-Lactam resistance, Bla system (M00627)
